. (ModelSEED/MicrobiomeNotebooks): Lysine degradation
Organism: Phocaeicola plebeius DSM 17135
6 reactions and 2 genes.
The model file names no subsystems; reactions are grouped by the subsystem or pathway that their identifiers have in BiGG, VMH, KEGG or MetaCyc, so a group may be only a fragment of its pathway.

1. L-lysine carboxy-lyase (cadaverine-forming) (rxn00322_c0), EC 4.1.1.18
   L-Lysine + H+ → CO2 + Cadaverine  (cytosol)
   Genes: CDLIDF_03900

2. N6-(L-1,3-Dicarboxypropyl)-L-lysine:NAD+ oxidoreductase (rxn01662_c0), EC 1.5.1.9
   H2O + NAD + Saccharopine ⇌ NADH + L-Glutamate + H+ + 2-Aminoadipate 6-semialdehyde  (cytosol)
   Genes: CDLIDF_09950

3. 6-Amino-2-oxohexanoate cyclation (rxn02916_c0)
   2-Oxo-6-aminocaproate → H2O + H+ + delta1-Piperideine-2-carboxylate  (cytosol)

4. 5-Aminopentanoate:2-oxoglutarate aminotransferase (rxn01631_c0), EC 2.6.1.48
   2-Oxoglutarate + 5-Aminopentanoate → L-Glutamate + 5-Oxopentanoate  (cytosol)

5. glutarate-semialdehyde:NAD+ oxidoreductase (rxn01729_c0), EC 1.2.1.20
   5-Oxopentanoate + H2O + NAD → Glutarate + NADH + 2 H+  (cytosol)

6. lysine racemase (rxn00320_c0), EC 5.1.1.5, 5.1.1.9
   L-Lysine → D-Lysine  (cytosol)